2,4,5-trichlorophenoxyacetate degradation in an organism or community that the file does not name
Subsystem of CG (cumbof/muODE), a genome-scale metabolic model of an organism or community that the file does not name. It holds 3 reactions and 1 gene.

reaction | equation | compartment | EC | gene rule | PMID
3-oxoadipate:NAD+ oxidoreductase | H+ + NADH + Maleylacetate → NAD + 3-Oxoadipate | cytosol | 1.3.1.32 | CP102272_1_873 | -
3-oxoadipate:NADP+ oxidoreductase | H+ + NADPH + Maleylacetate → NADP + 3-Oxoadipate | cytosol | 1.3.1.32 | CP102272_1_873 | -
maleylacetate reductase | H+ + NADH + 5-Methylmaleylacetate → NAD + 2-Methyl-3-oxoadipate | cytosol | 1.3.1.32 | CP102272_1_873 | -